One subsystem of BC07_35 (blhansen/GEM_method_review), a genome-scale metabolic model of an organism or community that the file does not name: 4 reactions.
The model file names no subsystems; reactions are grouped by the subsystem or pathway that their identifiers have in BiGG, VMH, KEGG or MetaCyc, so a group may be only a fragment of its pathway.

1. L-arabinitol 4-dehydrogenase, EC 1.1.1.12
   L-arabinitol + NAD(1-) <-> H+ + NADH(2-) + L-xylulose  (cytoplasm)

2. L-gulonate 3-dehydrogenase, EC 1.1.1.45
   L-gulonate + NAD(1-) <-> 3-dehydro-L-gulonate + H+ + NADH(2-)  (cytoplasm)

3. dehydro-L-gulonate decarboxylase, EC 4.1.1.34
   3-dehydro-L-gulonate + H+ <-> CO2 + L-xylulose  (cytoplasm)

4. gulonate dehydrogenase, endoplasmic reticulum, EC 1.1.1.19, 1.1.1.2
   D-glucuronate + H+ + NADPH(4-) <-> L-gulonate + NADP(3-)  (endoplasmic reticulum)

Subsystem: Pentose and glucuronate interconversions